Carbon metabolism - Microbacterium sp. J1-1
KEGG pathway micj01200
Organism: Microbacterium sp. J1-1 (Prokaryotes > Bacteria > Actinomycetota > Microbacterium)
Derived from the reference map by orthology, which does not show that the pathway is active here.
Only part of this genome's gene assignments is listed here.
Class: Pathway map

[Pentose phosphate pathway, oxidative phase, glucose-6P => ribulose-5P (module M00006, complete in this genome)]
1. beta-D-Glucose 6-phosphate => D-Glucono-1,5-lactone 6-phosphate. beta-D-Glucose 6-phosphate + NADP+ <=> D-Glucono-1,5-lactone 6-phosphate + NADPH + H+ (R02736, EC 1.1.1.363, 1.1.1.49). Catalysed by glucose-6-phosphate 1-dehydrogenase: zwf (LRQ07_09705). Alternatively: beta-D-Glucose 6-phosphate + NAD+ <=> D-Glucono-1,5-lactone 6-phosphate + NADH + H+ (R10907, EC 1.1.1.363). Catalysed by glucose-6-phosphate 1-dehydrogenase: zwf.
2. D-Glucono-1,5-lactone 6-phosphate => 6-Phospho-D-gluconate. D-Glucono-1,5-lactone 6-phosphate + H2O <=> 6-Phospho-D-gluconate (R02035, EC 3.1.1.31). Catalysed by 6-phosphogluconolactonase: pgl (LRQ07_09715).
3. 6-Phospho-D-gluconate => D-Ribulose 5-phosphate. 6-Phospho-D-gluconate + NADP+ <=> D-Ribulose 5-phosphate + CO2 + NADPH + H+ (R01528, EC 1.1.1.44). Catalysed by 6-phosphogluconate dehydrogenase: gndA (LRQ07_12120). Alternatively: 6-Phospho-D-gluconate + NAD+ <=> D-Ribulose 5-phosphate + CO2 + NADH + H+ (R10221, EC 1.1.1.343). Catalysed by 6-phosphogluconate dehydrogenase: gndA.

[Pentose phosphate pathway (Pentose phosphate cycle) (module M00004, partly present)]
1. beta-D-Glucose 6-phosphate => D-Glucono-1,5-lactone 6-phosphate. Reaction R02736 (zwf), as in step 1 of module M00006. Alternatively: Reaction R10907 (zwf), as in step 1 of module M00006.
2. D-Glucono-1,5-lactone 6-phosphate => 6-Phospho-D-gluconate. Reaction R02035 (pgl), as in step 2 of module M00006.
3. 6-Phospho-D-gluconate => D-Ribulose 5-phosphate. Reaction R01528 (gndA), as in step 3 of module M00006. Alternatively: Reaction R10221 (gndA), as in step 3 of module M00006.
4. D-Ribulose 5-phosphate <=> D-Xylulose 5-phosphate. Reaction R01529.
5. From the product of step 3: D-Ribulose 5-phosphate <=> D-Ribose 5-phosphate. Reaction R01056.
6. D-Ribose 5-phosphate + D-Xylulose 5-phosphate <=> Sedoheptulose 7-phosphate + D-Glyceraldehyde 3-phosphate. Sedoheptulose 7-phosphate + D-Glyceraldehyde 3-phosphate <=> D-Ribose 5-phosphate + D-Xylulose 5-phosphate (R01641, EC 2.2.1.1). Catalysed by transketolase: tkt (LRQ07_09690).
7. Sedoheptulose 7-phosphate + D-Glyceraldehyde 3-phosphate <=> D-Erythrose 4-phosphate + D-Fructose 6-phosphate. Reaction R08575.
8. D-Erythrose 4-phosphate + D-Xylulose 5-phosphate <=> D-Fructose 6-phosphate + D-Glyceraldehyde 3-phosphate. D-Fructose 6-phosphate + D-Glyceraldehyde 3-phosphate <=> D-Erythrose 4-phosphate + D-Xylulose 5-phosphate (R01067, EC 2.2.1.1). Catalysed by transketolase: tkt.
9. D-Fructose 6-phosphate <=> alpha-D-Glucose 6-phosphate. Reaction R13199.
10. alpha-D-Glucose 6-phosphate => beta-D-Glucose 6-phosphate. Reaction R02739.

[Glycine cleavage system (module M00621, partly present)]
1. Glycine + Lipoylprotein => [Protein]-S8-aminomethyldihydrolipoyllysine + CO2. Reaction R03425.
2. [Protein]-S8-aminomethyldihydrolipoyllysine + Tetrahydrofolate <=> Dihydrolipoylprotein + 5,10-Methylenetetrahydrofolate + Ammonia (R04125, EC 2.1.2.10). Catalysed by glycine cleavage system T protein (aminomethyltransferase): gcvT (LRQ07_06040).
3. Dihydrolipoylprotein => Lipoylprotein. Dihydrolipoylprotein + NAD+ <=> Lipoylprotein + NADH + H+ (R03815, EC 1.8.1.4). Catalysed by dihydrolipoyl dehydrogenase: lpdA (LRQ07_09345), lpdA (LRQ07_10705).
4. From the substrate of step 2: Glycine + Tetrahydrofolate => Ammonia + 5,10-Methylenetetrahydrofolate. Glycine + Tetrahydrofolate + NAD+ <=> 5,10-Methylenetetrahydrofolate + Ammonia + CO2 + NADH + H+ (R01221, EC 1.4.1.27). Catalysed by dihydrolipoyl dehydrogenase: lpdA; glycine cleavage system T protein (aminomethyltransferase): gcvT; glycine cleavage system H protein: gcvH (LRQ07_06045).

[Serine biosynthesis, glycerate-3P => serine (module M00020, partly present)]
1. 3-Phospho-D-glycerate => 3-Phosphonooxypyruvate. Reaction R01513.
2. 3-Phosphonooxypyruvate => O-Phospho-L-serine. O-Phospho-L-serine + 2-Oxoglutarate <=> 3-Phosphonooxypyruvate + L-Glutamate (R04173, EC 2.6.1.52). Catalysed by phosphoserine aminotransferase: serC (LRQ07_12715).
3. O-Phospho-L-serine => L-Serine. O-Phospho-L-serine + H2O <=> L-Serine + Orthophosphate (R00582, EC 3.1.3.3). Catalysed by phosphoserine phosphatase: serB (LRQ07_09560).

[Further reactions]
Succinate <=> Fumarate. Quinone + Succinate <=> Hydroquinone + Fumarate (R02164, EC 1.3.5.1). Catalysed by succinate dehydrogenase membrane anchor subunit: LRQ07_12060.
Succinate <=> Succinyl-CoA. ATP + Succinate + CoA <=> ADP + Orthophosphate + Succinyl-CoA (R00405, EC 6.2.1.5). Catalysed by succinyl-CoA synthetase alpha subunit: sucD (LRQ07_04815); succinyl-CoA synthetase beta subunit: sucC (LRQ07_04810).
D-Glyceraldehyde 3-phosphate <=> Glycerone phosphate (R01015, EC 5.3.1.1). Catalysed by triosephosphate isomerase (TIM): tpiA (LRQ07_10290).
D-Fructose 1,6-bisphosphate => D-Fructose 6-phosphate. D-Fructose 1,6-bisphosphate + H2O <=> D-Fructose 6-phosphate + Orthophosphate (R00762, EC 3.1.3.11). Catalysed by fructose-1,6-bisphosphatase II: glpX (LRQ07_05870).
alpha-D-Glucose => alpha-D-Glucose 6-phosphate. ATP + alpha-D-Glucose <=> ADP + alpha-D-Glucose 6-phosphate (R01786, EC 2.7.1.2). Catalysed by glucokinase: LRQ07_16330.
Phosphoenolpyruvate => Pyruvate. ATP + Pyruvate <=> ADP + Phosphoenolpyruvate (R00200, EC 2.7.1.40). Catalysed by pyruvate kinase: pyk (LRQ07_08770).
Acetyl phosphate <=> Acetyl-CoA. Acetyl-CoA + Orthophosphate <=> CoA + Acetyl phosphate (R00230, EC 2.3.1.8). Catalysed by phosphate acetyltransferase: pta (LRQ07_13220).
2-Dehydro-3-deoxy-6-phospho-D-gluconate <=> D-Glyceraldehyde 3-phosphate + Pyruvate (R05605, EC 4.1.2.14). Catalysed by 2-dehydro-3-deoxyphosphogluconate aldolase / (4S)-4-hydroxy-2-oxoglutarate aldolase: eda (LRQ07_15930).
L-Serine => O-Acetyl-L-serine. L-Serine + Acetyl-CoA <=> O-Acetyl-L-serine + CoA (R00586, EC 2.3.1.30). Catalysed by serine O-acetyltransferase: cysE (LRQ07_07085).
Isocitrate => Glyoxylate. Isocitrate <=> Succinate + Glyoxylate (R00479, EC 4.1.3.1). Catalysed by isocitrate/methylisocitrate lyase: aceA (LRQ07_13565).
Pyruvate => Acetyl-CoA. Pyruvate + CoA + NAD+ <=> Acetyl-CoA + CO2 + NADH + H+ (R00209, EC 1.2.1.104). Catalysed by pyruvate dehydrogenase E1 component: aceE (LRQ07_09480); dihydrolipoyl dehydrogenase: lpdA; pyruvate dehydrogenase E2 component (dihydrolipoyllysine-residue acetyltransferase): sucB (LRQ07_09350).
2-Oxoglutarate => Succinyl-CoA. 2-Oxoglutarate + CoA + NAD+ <=> Succinyl-CoA + CO2 + NADH + H+ (R08549, EC 1.2.1.105). Catalysed by dihydrolipoyl dehydrogenase: lpdA; multifunctional 2-oxoglutarate metabolism enzyme: LRQ07_06740.
L-Serine => Ammonia + Pyruvate. L-Serine <=> Pyruvate + Ammonia (R00220, EC 4.3.1.19). Catalysed by threonine dehydratase: ilvA (LRQ07_05775).

[Other genes on the map]
prpB (LRQ07_15650): methylisocitrate lyase [K03417; EC 4.1.3.30]

[Modules complete in this genome]
Cysteine biosynthesis, serine => cysteine (M00021)
Citrate cycle, second carbon oxidation, 2-oxoglutarate => oxaloacetate (M00011)
Glyoxylate cycle (M00012)
Pentose phosphate pathway, oxidative phase, glucose-6P => ribulose-5P (M00006)
Glycolysis (Embden-Meyerhof pathway), glucose => pyruvate (M00001)
Pentose phosphate pathway, non-oxidative phase, fructose-6P => ribose-5P (M00007)
Phosphate acetyltransferase-acetate kinase pathway, acetyl-CoA => acetate (M00579)
Pyruvate oxidation, pyruvate => acetyl-CoA (M00307)
Methylcitrate cycle (M00982)
